AAA044O16Balanced (celawson87/reverseEcology): Common Pathway For Synthesis of Aromatic Compounds (DAHP synthase to chorismate)|Chorismate Synthesis
Organism: an organism or community that the file does not name
4 reactions and 4 genes.

- H2O + Phosphoenolpyruvate + D-Erythrose4-phosphate -> H+ + Phosphate + DAHP in the cytoplasm. Phosphoenolpyruvate:D-erythrose-4-phosphate (EC 2.5.1.54, 4.1.2.15), encoded by unknown genes and AAA044O16_AnnotatedGenome.CDS.2642.
- DAHP -> H+ + Phosphate + 5-Dehydroquinate in the cytoplasm. 2-Dehydro-3-deoxy-D-arabino-heptonate 7-phosphate phosphate-lyase (EC 4.2.3.4, 4.6.1.3), encoded by AAA044O16_AnnotatedGenome.CDS.2600.
- Phosphoenolpyruvate + 3-phosphoshikimate <-> H+ + Phosphate + 5-O--1-Carboxyvinyl-3-phosphoshikimate in the cytoplasm. Phosphoenolpyruvate:3-phosphoshikimate (EC 2.5.1.19), encoded by AAA044O16_AnnotatedGenome.CDS.1993.
- NADP + Shikimate <-> H+ + NADPH + 3-Dehydroshikimate in the cytoplasm. Shikimate:NADP+ 5-oxidoreductase (EC 1.1.1.25, 1.1.1.282), encoded by AAA044O16_AnnotatedGenome.CDS.2596.